Alanine, aspartate and glutamate metabolism - Arthrobacter sp. MN05-02
KEGG pathway artm00250
Organism: Arthrobacter sp. MN05-02 (Prokaryotes > Bacteria > Actinomycetota > Arthrobacter)
The steps and any description are KEGG's general ones. This genome's genes are matched to them by orthology.
Only part of this genome's gene assignments is listed here.
Class: Metabolism > Amino acid metabolism

Reactions:
* L-Glutamate <=> Ammonia + 2-Oxoglutarate. L-Glutamate + NADP+ + H2O <=> 2-Oxoglutarate + Ammonia + NADPH + H+ (R00248, EC 1.4.1.13, 1.4.1.4). Catalysed by glutamate dehydrogenase (NADP+): MN0502_27210; glutamate synthase (NADPH) small chain: gltD (MN0502_15710).
* L-Glutamine + 2-Oxoglutarate => L-Glutamate. 2 L-Glutamate + NADP+ <=> L-Glutamine + 2-Oxoglutarate + NADPH + H+ (R00114, EC 1.4.1.13). Catalysed by glutamate synthase (NADPH) small chain: gltD.
* L-Glutamine => Ammonia + L-Glutamate. L-Glutamine + H2O <=> L-Glutamate + Ammonia (R00256, EC 3.5.1.2, 6.3.5.5). Catalysed by glutaminase: glsA1 (MN0502_08530); carbamoyl-phosphate synthase large subunit: carB (MN0502_18060); carbamoyl-phosphate synthase small subunit: carA (MN0502_18070); phosphoribosylformylglycinamidine synthase subunit PurQ / glutaminase: purQ (MN0502_04030).
* L-Glutamine => Carbamoyl phosphate. 2 ATP + L-Glutamine + HCO3- + H2O <=> 2 ADP + Orthophosphate + L-Glutamate + Carbamoyl phosphate (R00575, EC 6.3.5.5). Catalysed by carbamoyl-phosphate synthase large subunit: carB; carbamoyl-phosphate synthase small subunit: carA.
* L-Glutamine => D-Glucosamine 6-phosphate. L-Glutamine + D-Fructose 6-phosphate <=> L-Glutamate + D-Glucosamine 6-phosphate (R00768, EC 2.6.1.16). Catalysed by glutamine---fructose-6-phosphate transaminase (isomerizing): glmS (MN0502_24790).
* L-Glutamine => 5-Phosphoribosylamine. 5-Phosphoribosylamine + Diphosphate + L-Glutamate <=> L-Glutamine + 5-Phospho-alpha-D-ribose 1-diphosphate + H2O (R01072, EC 2.4.2.14). Catalysed by amidophosphoribosyltransferase: purF (MN0502_28360).
* L-Aspartate => N6-(1,2-Dicarboxyethyl)-AMP. GTP + IMP + L-Aspartate <=> GDP + Orthophosphate + N6-(1,2-Dicarboxyethyl)-AMP (R01135, EC 6.3.4.4). Catalysed by adenylosuccinate synthase: purA (MN0502_03750).
* N6-(1,2-Dicarboxyethyl)-AMP => Fumarate. N6-(1,2-Dicarboxyethyl)-AMP <=> Fumarate + AMP (R01083, EC 4.3.2.2). Catalysed by adenylosuccinate lyase: MN0502_31650.
* L-Aspartate => N-Carbamoyl-L-aspartate. Carbamoyl phosphate + L-Aspartate <=> Orthophosphate + N-Carbamoyl-L-aspartate (R01397, EC 2.1.3.2). Catalysed by aspartate carbamoyltransferase catalytic subunit: pyrB (MN0502_18100).
* L-Aspartate => N-(L-Arginino)succinate. ATP + L-Citrulline + L-Aspartate <=> AMP + Diphosphate + N-(L-Arginino)succinate (R01954, EC 6.3.4.5). Catalysed by argininosuccinate synthase: argG (MN0502_12760).
* N-(L-Arginino)succinate => Fumarate. N-(L-Arginino)succinate <=> Fumarate + L-Arginine (R01086, EC 4.3.2.1). Catalysed by argininosuccinate lyase: argH (MN0502_12770).
